2702.521 (emmamglass/bacterialvaginosis_interactions), a genome-scale metabolic model of Gardnerella vaginalis: subsystems with one or two reactions
The model file names no subsystems; reactions are grouped by the subsystem or pathway that their identifiers have in BiGG, VMH, KEGG or MetaCyc, so a group may be only a fragment of its pathway.
Identifiers like aai:AARI_04680 are KEGG genes, often of other species, which seem to stand in for this genome's matching genes.

molybdenum cofactor biosynthesis
- Molybdate + 5'-O-{[({[(5aR,8R,9aR)-2-amino-4-oxo-6-sulfanyl-7-sulfido-3,5,5a,8,9a,10-hexahydro-4H-pyrano[3,2-g]pteridin-8-yl]methoxy}phosphinato)oxy]phosphinato}adenosine + H+ <-> Mo-molybdopterin + AMP + H2O in the cytosol. Adenylyl-Molybdopterin:Molybdate Molybdate Transferase (Amp-Forming) (EC 2.10.1.1), encoded by aai:AARI_04680 or iva:Isova_2221.

Aminoacyl-tRNA biosynthesis
- Glu-tRNA(Gln) + H2O + ATP + L-Glutamine <-> Gln-tRNA(Gln) + ADP + Phosphate + L-Glutamate + H+ in the cytosol. Glu-Trna(Gln):L-Glutamine Amido-Ligase(Adp-Forming) (EC 6.3.5.7), encoded by gva:HMPREF0424_0106 or gvg:HMPREF0421_20065 or gvg:HMPREF0421_20064.
- Asn-tRNA(Asn) + ADP + Phosphate + L-Glutamate + 2 H+ <-> Asp-tRNA(Asn) + H2O + ATP + L-Glutamine in the cytosol. Asp-tRNA(Asn):L-glutamine amido-ligase (ADP-forming) (EC 6.3.5.6), encoded by gva:HMPREF0424_0106 or gvg:HMPREF0421_20065 or gvg:HMPREF0421_20064.

Chlorocyclohexane and chlorobenzene degradation
- Chloroacetic acid + H2O <-> Cl- + H+ + Glycolate in the cytosol. Chloroacetic acid halidohydrolase (EC 3.8.1.2, 3.8.1.3), encoded by gvg:HMPREF0421_20683.

Limonene and pinene degradation
- (4S,7R)-4-Isopropenyl-7-methyl-2-oxo-oxepanone + H2O -> (3S)-6-Hydroxy-3-isopropenyl-heptanoate + H+ in the cytosol. 4-isopropenyl-7-methyloxepan-2-one lactonohydrolase (EC 3.1.1.83), encoded by lmoi:VV02_08280.

Caprolactam degradation
- 2-Oxepanone + H2O -> 6-Hydroxyhexanoate + H+ in the cytosol. epsilon-Caprolactone lactonohydrolase (EC 3.1.1.-, 3.1.1.17), encoded by lmoi:VV02_08280.

D-Alanine metabolism
- L-Alanine <-> D-Alanine in the cytosol. ALAR (EC 5.1.1.1), encoded by gvg:HMPREF0421_20911 or rrs:RoseRS_2559.
- 2 D-Alanine + ATP -> Ala-Ala + ADP + Phosphate + H+ in the cytosol. ALAALAr (EC 6.3.2.4), encoded by gvg:HMPREF0421_20313.

Biotin metabolism
- BIOT + ATP -> Biotinyl-5-AMP + PPi in the cytosol. Biotin:CoA ligase (AMP-forming) (EC 6.2.1.11, 6.3.4.10, 6.3.4.11), encoded by gvh:HMPREF9231_1192 or dga:DEGR_01000.
- Apo-[carboxylase] + Biotinyl-5-AMP <-> Holo-[carboxylase] + AMP + 2 H+ in the cytosol. Biotinyl-5'-AMP:apo-[carboxylase] ligase (AMP-forming) (EC 6.3.4.10, 6.3.4.11, 6.3.4.15), encoded by gvh:HMPREF9231_1192 or dga:DEGR_01000.

Steroid hormone biosynthesis
- Estrone 3-sulfate + H2O -> Estrone + Sulfate + H+ in the cytosol. Estrone 3-sulfate sulfohydrolase (EC 3.1.6.1, 3.1.6.2), encoded by vir:X953_15095.

N-Glycan biosynthesis
- GDP-mannose + Dolichyl phosphate + H+ <-> Dolichyl phosphate D-mannose + GDP in the cytosol. GDPmannose:dolichyl-phosphate O-beta-D-mannosyltransferase (EC 2.4.1.83), encoded by clg:Calag_0379.

Pentose and glucuronate interconversions
- UTP + Glucose-1-phosphate <-> PPi + UDP-glucose in the cytosol. GALU (EC 2.7.7.9), encoded by gvh:HMPREF9231_0746.
- 2-Dehydro-3-deoxy-D-xylonate <-> Glycolaldehyde + Pyruvate in the cytosol. 2-Dehydro-3-Deoxy-D-Pentonate Glycolaldehyde-Lyase (Pyruvate-Forming) (EC 4.1.2.28), encoded by est:DN752_12410 or gvh:HMPREF9231_0874.

Fatty Acid Degradation
- 2 Acetyl-CoA <-> Acetoacetyl-CoA + CoA in the cytosol. Acetyl-Coa C-Acyltransferase, Putative / 3-Ketoacyl-Coa Thiolase, Putative (EC 2.3.1.9), encoded by gvh:HMPREF9231_0432.
- 1-Alcohol + NAD <-> RCHO + NADH + H+ in the cytosol. primary_alcohol:NAD+ oxidoreductase (EC 1.1.1.1, 1.1.1.71), encoded by gvh:HMPREF9231_0240 or gvg:HMPREF0421_20841.

Fatty acid elongation
- Butyryl-CoA + Acetyl-CoA <-> 3-Oxohexanoyl-CoA + CoA in the cytosol. Acetyl-Coa C-Acyltransferase, Putative / 3-Ketoacyl-Coa Thiolase, Putative (EC 2.3.1.16, 2.3.1.9), encoded by gvh:HMPREF9231_0432.

Methane metabolism
- Glycerone-phosphate + Glyceraldehyde3-phosphate <-> D-fructose-1,6-bisphosphate in the cytosol. Fructose-Bisphosphate Aldolase, Putative (EC 4.1.2.13), encoded by gvg:HMPREF0421_20056.
- CO2 + 3 H+ + Reducedferredoxin <-> CO + H2O + Oxidizedferredoxin in the cytosol. carbon-monoxide,water:ferredoxin oxidoreductase (EC 1.2.7.4), encoded by cthm:CFE_0172.

superpathway of seleno-compound metabolism
- O-Acetyl-L-serine + Selenide <-> Selenocysteine + Acetate in the cytosol. O3-Acetyl-L-serine acetate-lyase (adding hydrogen sulfide) (EC 2.5.1.47), encoded by pfla:Pflav_073950 or gvg:HMPREF0421_21031.

Inositol phosphate metabolism
- Inositol 1-phosphate + H2O -> L-Inositol + Phosphate in the cytosol. 1D-myo-Inositol 1-phosphate phosphohydrolase (EC 3.1.3.25), encoded by gvg:HMPREF0421_20796.
- Inositol 4-phosphate + H2O -> Phosphate + L-Inositol in the cytosol. 1D-myo-Inositol 4-phosphate phosphohydrolase (EC 3.1.3.25), encoded by gvg:HMPREF0421_20796.

Butirosin and neomycin biosynthesis
- NADPH + FMN + H+ <-> FMNH2 + NADP in the cytosol. FMN reductase (EC 1.5.1.-, 1.5.1.29, 1.5.1.38), encoded by gvh:HMPREF9231_0112.

Styrene degradation
- Acrylamide + H2O -> Acrylate + NH3 in the cytosol. Acrylamidase (EC 3.5.1.4), encoded by vei:Veis_0353 or lagg:B0E33_10030.

Tryptophan metabolism
- Indole-3-acetamide + H2O -> Indoleacetate + NH3 in the cytosol. Indole Acetamide Hydrolase (EC 3.5.1.4), encoded by vei:Veis_0353 or lagg:B0E33_10030.
- Serotonin + Acetyl-CoA -> N-Acetylserotonin + CoA + H+ in the cytosol. Acetyl-CoA:aralkylamine N-acetyltransferase (EC 2.3.1.87), encoded by sff:FOB90_08355.

Cyanoamino acid metabolism
- H2O + (R)-Prunasin <-> Mandelonitrile + ALPHA-D-GLUCOSE in the cytosol. (R)-Prunasin beta-D-glucohydrolase (EC 3.2.1.118), encoded by now:GBF35_11770.
- (R)-Prunasin + ALPHA-D-GLUCOSE <-> (R)-Amygdalin + H2O in the cytosol. amygdalin beta-glucosidase (EC 3.2.1.117), encoded by now:GBF35_11770.

Phenylpropanoid biosynthesis
- beta-D-Glucosyl-2-coumarinate + H2O <-> 2-Coumarinate + beta-D-Glucose in the cytosol. Beta-D-Glucosyl-2-Coumarinate Glucohydrolase (EC 3.2.1.21), encoded by now:GBF35_11770.

Chloroalkane and chloroalkene degradation
- cis-3-Chloro-2-propene-1-ol + NAD <-> cis-3-Chloroallyl aldehyde + NADH + H+ in the cytosol. cis-3-Chloro-2-propene-1-ol:NAD+ oxidoreductase (EC 1.1.1.1), encoded by gvh:HMPREF9231_0240 or gvg:HMPREF0421_20841.
- Ethyne + H2O + ATP + H+ + Reducedferredoxin <-> Ethylene + ADP + Phosphate + Oxidizedferredoxin in the cytosol. Reduced Ferredoxin:Acetylene Oxidoreductase (Atp-Hydrolysing) (EC 1.18.6.1), encoded by mmob:F6R98_04795 or cyp:PCC8801_1785.

Naphthalene degradation
- (2-Naphthyl)methanol + NAD <-> 2-Naphthaldehyde + NADH + H+ in the cytosol. Alcohol:Nad+ Oxidoreductase (EC 1.1.1.1), encoded by gvh:HMPREF9231_0240 or gvg:HMPREF0421_20841.
- 1-Naphthalenemethanol + NAD <-> 1-Naphthaldehyde + NADH + H+ in the cytosol. 1-Hydroxymethylnaphthalene:Nad+ Oxidoreductase (EC 1.1.1.1), encoded by gvh:HMPREF9231_0240 or gvg:HMPREF0421_20841.

Glutathione metabolism
- R-S-Cysteinylglycine + H2O <-> R-S-Alanine + Glycine in the cytosol. Cytosol Aminopeptidase (EC 3.4.11.1, 3.4.11.2, 3.4.11.23), encoded by gvg:HMPREF0421_21190.
- Cys-Gly + H2O <-> Glycine + L-Cysteine in the cytosol. L-cysteinylglycine dipeptidase (EC 3.4.11.1, 3.4.11.2, 3.4.11.23), encoded by gvg:HMPREF0421_21190.

Ascorbate and aldarate metabolism
- L-Ascorbate + Protein N-pros-phosphohistidine <-> L-Ascorbate 6-phosphate + Protein histidine in the cytosol. rxn07486 (EC 2.7.1.69), encoded by gvh:HMPREF9231_0676.

Biosynthesis of ansamycins
- Aminofructose 6-phosphate + ribose-5-phosphate <-> Iminoerythrose 4-phosphate + Sedoheptulose7-phosphate in the cytosol. 1-deoxy-1-imino-D-erythrose 4-phosphate synthase (EC 2.2.1.1), encoded by apv:Apar_0129 or gva:HMPREF0424_0902.

Histidine metabolism
- imidazole acetol-phosphate + L-Glutamate <-> L-histidinol-phosphate + 2-Oxoglutarate in the cytosol. 5-Amino-2-oxopentanoate:2-oxoglutarate aminotransferase (EC 2.6.1.9), encoded by gvg:HMPREF0421_21299.

Synthesis and degradation of ketone bodies
- H2O + Acetyl-CoA + Acetoacetyl-CoA -> HMG-CoA + CoA + H+ in the cytosol. Hydroxymethylglutaryl Coa Synthase, Mitochondrial (EC 2.3.3.10, 4.1.3.5), encoded by gvh:HMPREF9231_0430.

Glycosphingolipid biosynthesis - ganglio series
- GM2 + H2O <-> N-Acetyl-beta-D-galactosamine + GM3 in the cytosol. N-Acetyl-D-galactosaminyl-(N-acetylneuraminyl)-D-galactosyl-D- glucosylceramide N-acetylhexosaminohydrolase (EC 3.2.1.52), encoded by acel:acsn021_26320 or gdj:Gdia_1396.

S-methyl-5'-thioadenosine degradation III
- H2O + H+ + 5-Methylthioadenosine <-> 5'-Deoxy-5'-methylthioinosine + NH3 in the cytosol. S-Methyl-5'-Thioadenosine Amidohydrolase (EC 3.5.4.31), encoded by tgg:A3K92_09005.

Retinol metabolism
- Retinol + NAD <-> Retinal + NADH + H+ in the cytosol. Retinol Dehydrogenase (EC 1.1.1.1, 1.1.1.105), encoded by gvg:HMPREF0421_20841.

Sulfur metabolism
- Alkanesulfonate + O2 + FMNH2 <-> H2O + FMN + Sulfite + RCHO in the cytosol. alkanesulfonate, reduced-FMN:oxygen oxidoreductase (EC 1.14.14.5), encoded by pam:PANA_1376.

enterobacterial common antigen biosynthesis
- UDP-N-acetylglucosamine + Undecaprenylphosphate <-> Undecaprenyl diphospho N-acetyl-glucosamine + UMP in the cytosol. Udp-N-Acetyl-D-Glucosamine:Undecaprenyl-Phosphate N-Acetyl-D-Glucosamine Phosphotransferase (EC 2.7.8.33), encoded by gvg:HMPREF0421_20944.

base-degraded thiamine salvage
- NH3 + Toxopyrimidine -> (4-amino-2-methylpyrimidin-5-yl)methanaminium + H2O + H+ in the cytosol. 4-amino-5-aminomethyl-2-methylpyrimidine aminohydrolase (EC 3.5.99.2), encoded by gvh:HMPREF9231_0569.

cyanate degradation
- H+ + H2CO3 <-> H2O + CO2 in the cytosol. Carbonic acid hydro-lyase (EC 4.2.1.1), encoded by gvh:HMPREF9231_0030.

lactose degradation II
- 3-Ketolactose + H2O <-> 3-Keto-beta-D-galactose + beta-D-Glucose in the cytosol. 3-Ketolactose Hydrolase (EC 3.2.1.23), encoded by lrs:PX52LOC_03356 or nao:Y958_30200.

pyoverdine I biosynthesis
- L-Lysine + L-2,4-Diaminobutyrate + 2 N5-formyl-N5-hydroxy-L-ornithine + 11 ATP + L-Glutamate + L-Arginine + 2 L-Serine + L-Tyrosine + 2 L-Threonine <-> ferribactin + H2O + 11 PPi + 11 AMP + 22 H+ in the cytosol. rxn42091_c, no gene assigned.
- 2 N5-formyl-N5-hydroxy-L-ornithine + L-Glutamate + L-Lysine + L-Arginine + 2 L-Serine + L-Tyrosine + 2 L-Threonine + L-2,4-Diaminobutyrate <-> ferribactin + 12 H2O in the cytosol. RXN-11126, no gene assigned.

archaetidylserine and archaetidylethanolamine biosynthesis
- 16 Oxidized-ferredoxins + (2S)-2,3-bis{[(3R,7R,11R)-3,7,11,15-tetramethylhexadecyl]oxy}propyl phosphate <-> 2,3-Bis-O-(geranylgeranyl)glycerol 1-phosphate + 16 Reduced-ferredoxins + 16 H+ in the cytosol. rxn45744_c, no gene assigned.
- 8 NAD(P)+ + (2S)-2,3-bis{[(3R,7R,11R)-3,7,11,15-tetramethylhexadecyl]oxy}propyl phosphate <-> 8 H+ + 2,3-Bis-O-(geranylgeranyl)glycerol 1-phosphate + 8 NADH-P-OR-NOP in the cytosol. rxn46348_c (EC 1.3.1.101), no gene assigned.

hypotaurine degradation
- Hypotaurine + Pyruvate <-> 2-sulfinoacetaldehyde + L-Alanine in the cytosol. rxn42436_c (EC 2.6.1.77), no gene assigned.
- 2-sulfinoacetaldehyde + H2O <-> Acetaldehyde + Sulfite in the cytosol. rxn44232_c, no gene assigned.

Carotenoid biosynthesis
- 4,4'-Diaponeurosporene + 3 FADH2 -> Dehydrosqualene + 3 FAD in the cytosol. 4,4'-Diapophytoene:Fad Oxidoreductase (EC 1.3.8.o), no gene assigned.
- Dehydrosqualene -> 4,4'-Diaponeurosporene + 6 H+ in the cytosol. 4,4'-Diapophytoene:Fad Oxidoreductase (EC 1.3.8.2), no gene assigned.

superpathway of ergosterol biosynthesis I
- NADH-P-OR-NOP + 2 Farnesyldiphosphate <-> Supraene + NAD(P)+ + 2 PPi + H+ in the cytosol. squalene synthase (EC 2.5.1.21), no gene assigned.

cellulose degradation I (cellulosome)
- Cellotetraose + 3 H2O <-> 4 D-Glucose in the cytosol. rxn46555_c, no gene assigned.

fructoselysine and psicoselysine degradation
- fructoselysine + ATP <-> Fructoselysine 6-phosphate + ADP + H+ in the cytosol. rxn11510 (EC 2.7.1.-, 2.7.1.218), no gene assigned.

poly(ribitol phosphate) wall teichoic acid biosynthesis I (B. subtilis)
- Undecaprenyl diphospho N-acetyl-glucosamine + UDP-N-acetyl-D-mannosamine <-> N-Acetyl-beta-D-mannosaminyl-1,4-N-acetyl-D- glucosaminyldiphosphoundecaprenol + UDP in the cytosol. Udp-N-Acetyl-D-Mannosamine:N-Acetyl-Beta-D-Glucosaminyldiphosphoundecaprenol Beta-1,4-N-Acetylmannosaminyltransferase (EC 2.4.1.187), no gene assigned.

L-methionine biosynthesis IV (archaea)
- 3 H+ + H2S + L-Aspartate4-semialdehyde + 2 Reduced-ferredoxins <-> H2O + Homocysteine + 2 Oxidized-ferredoxins in the cytosol. rxn41427_c (EC 2.8.1.m), no gene assigned.

indole-3-acetate degradation
- O2 + 3 H+ + Anthranilate + NADH-P-OR-NOP <-> Catechol + CO2 + NH3 + NAD(P)+ in the cytosol. Anthranilate Hydroxylase (EC 1.14.12.1), no gene assigned.

assimilatory sulfate reduction II
- 3 H2O + H2S + 6 Oxidized-ferredoxins <-> 6 H+ + Sulfite + 6 Reduced-ferredoxins in the cytosol. SULFITE-REDUCTASE-FERREDOXIN-RXN (EC 1.8.7.1), no gene assigned.

superpathway of phospholipid biosynthesis I (bacteria)
- Glycerol-3-phosphate + strcoa <-> CoA + 1-octadecanoyl-sn-glycerol 3-phosphate in the cytosol. Rxnqt-4383.M (EC 2.3.1.15), no gene assigned.

iron reduction and absorption
- 2 Fe2+ [extracellular] <-> 2 Fe2+ [cytosol]. RXN-9458.ce, no gene assigned.

hydrogen production I
- NAD + 2 H2 + 2 Oxidized-ferredoxins <-> NADH + 3 H+ + 2 Reduced-ferredoxins in the cytosol. bifurcating [FeFe] hydrogenase (EC 1.12.1.4), no gene assigned.